Arginine and proline metabolism in an organism or community that the file does not name
Subsystem of ModelinRefCondition_2shchc_c (bgoli/cbmpy-dev), a genome-scale metabolic model of an organism or community that the file does not name. It holds 34 reactions.
The model file names no subsystems; reactions are grouped by the subsystem or pathway that their identifiers have in BiGG, VMH, KEGG or MetaCyc, so a group may be only a fragment of its pathway.

1. L-hydroxyproline reductase (NADP), EC 1.5.1.12, 1.5.1.2
   2 H+ + NADPH + L-1-Pyrroline-3-hydroxy-5-carboxylate <=> NADP+ + trans-4-Hydroxy-L-proline  (cytosol)

2. L-hydroxyproline reductase (NAD), EC 1.5.1.12, 1.5.1.2
   2 H+ + NADH + L-1-Pyrroline-3-hydroxy-5-carboxylate <=> NAD+ + trans-4-Hydroxy-L-proline  (cytosol)

3. L-Proline,2-oxoglutarate:oxygen oxidoreductase (4-hydroxylating) (ER), EC 1.14.11, 1.14.11.2
   O2 + L-Proline + 2-Oxoglutarate <=> Succinate + CO2 + trans-4-Hydroxy-L-proline  (cytosol)

4. Carbamate kinase
   ATP + CO2 + Ammonium => ADP + 2 H+ + Carbamoyl phosphate  (cytosol)

5. ornithine carbamoyltransferase, EC 2.1.3.3
   Carbamoyl phosphate + Ornithine <=> H+ + Phosphate + L-Citrulline  (cytosol)

6. argininosuccinate synthase, EC 6.3.4.5
   ATP + L-Aspartate + L-Citrulline => H+ + Diphosphate + AMP + N(omega)-(L-Arginino)succinate  (cytosol)

7. argininosuccinate lyase, EC 4.3.2.1
   N(omega)-(L-Arginino)succinate <=> Fumarate + L-Arginine  (cytosol)

8. arginine decarboxylase, EC 4.1.1.19
   H+ + L-Arginine => CO2 + Agmatine  (cytosol)

9. agmatinase, EC 3.5.3.11
   H2O + Agmatine => Putrescine + Urea  (cytosol)

10. spermidine synthase, EC 2.5.1.16
   Putrescine + S-Adenosylmethioninamine => H+ + 5-Methylthioadenosine + Spermidine  (cytosol)

11. 5'-methylthioadenosine phosphorylase, EC 2.4.2.28
   Phosphate + 5-Methylthioadenosine => Adenine + 5-Methylthio-5-deoxy-D-ribose 1-phosphate  (cytosol)

12. 5-methylthioribose-1-phosphate isomerase, EC 5.3.1.23
   5-Methylthio-5-deoxy-D-ribose 1-phosphate => 5-Methylthio-5-deoxy-D-ribulose 1-phosphate  (cytosol)

13. amidase, EC 3.5.1.4
   H2O + 4-Guanidinobutanamide => Ammonium + 4-Guanidinobutanoate  (cytosol)

14. 4 Guanidinobutanoate, EC 1.2.1.54
   4-Guanidinobutanal + NAD+ + H2O <=> 4-Guanidinobutanoate + NADH + H+  (cytosol)

15. 4-Guanidinobutanoate amidinohydrolase, EC 3.5.3.7
   4-Guanidinobutanoate + H2O => 4-Aminobutanoate + Urea  (cytosol)

16. 4-aminobutyrate transaminase, EC 2.6.1.19
   4-Aminobutanoate + 2-Oxoglutarate => L-Glutamate + Succinic semialdehyde  (cytosol)

17. N-acetylglutamate synthase, EC 2.3.1.1
   Acetyl-CoA + L-Glutamate => H+ + N-Acetyl-L-glutamate + CoA  (cytosol)

18. acetylglutamate kinase, EC 2.7.2.8
   ATP + N-Acetyl-L-glutamate => ADP + N-Acetyl-L-glutamyl 5-phosphate  (cytosol)

19. N-acetyl-g-glutamyl-phosphate reductase, EC 1.2.1.38
   NADP+ + Phosphate + N-Acetyl-L-glutamate 5-semialdehyde <=> H+ + NADPH + N-Acetyl-L-glutamyl 5-phosphate  (cytosol)

20. acetylornithine transaminase, EC 2.6.1.11
   N2-Acetyl-L-ornithine + 2-Oxoglutarate <=> L-Glutamate + N-Acetyl-L-glutamate 5-semialdehyde  (cytosol)

21. glutamate 5-kinase, EC 2.7.2.11
   ATP + L-Glutamate => ADP + L-Glutamate 5-phosphate  (cytosol)

22. glutamate-5-semialdehyde dehydrogenase, EC 1.2.1.41
   H+ + NADPH + L-Glutamate 5-phosphate => NADP+ + Phosphate + L-Glutamate 5-semialdehyde  (cytosol)

23. L-glutamate 5-semialdehyde dehydratase (spontaneous)
   L-Glutamate 5-semialdehyde => H+ + H2O + 1-Pyrroline-5-carboxylate  (cytosol)

24. pyrroline-5-carboxylate reductase(nadph), EC 1.5.1.2
   2 H+ + NADPH + 1-Pyrroline-5-carboxylate => NADP+ + L-Proline  (cytosol)

25. Proline dehydrogenase, EC 1.5.-.-, 1.5.99.8
   FAD [cytosol] + L-Proline [cytosol] => H+ [cytosol] + FADH2 [extracellular space] + 1-Pyrroline-5-carboxylate [cytosol]

26. 1-pyrroline-5-carboxylate dehydrogenase, EC 1.2.1.88, 1.5.1.12
   NAD+ + 2 H2O + 1-Pyrroline-5-carboxylate => H+ + NADH + L-Glutamate  (cytosol)

27. pyrroline-5-carboxylate reductase(nadh), EC 1.5.1.2, 1.5.99.8
   2 H+ + NADH + 1-Pyrroline-5-carboxylate => NAD+ + L-Proline  (cytosol)

28. N4-Acetylaminobutanal_NAD+ oxidoreductase, EC 1.2.1.3
   NAD+ + H2O + N4-Acetylaminobutanal => 2 H+ + NADH + 4-Acetamidobutanoate  (cytosol)

29. ornithine transaminase, EC 2.6.1.13
   2-Oxoglutarate + Ornithine => L-Glutamate + L-Glutamate 5-semialdehyde  (cytosol)

30. Aminobutyraldehyde dehydrogenase, EC 1.2.1.-, 1.2.1.19, 1.2.1.3
   NAD+ + H2O + 4-Aminobutanal => 2 H+ + NADH + 4-Aminobutanoate  (cytosol)

31. adenosylmethionine decarboxylase, EC 4.1.1.50
   H+ + S-Adenosyl-L-methionine => CO2 + S-Adenosylmethioninamine  (cytosol)

32. carbamoyl-phosphate synthase (glutamine-hydrolysing), EC 6.3.5.5
   2 ATP + H2O + Bicarbonate + L-Glutamine => 2 ADP + 2 H+ + Phosphate + L-Glutamate + Carbamoyl phosphate  (cytosol)

33. L-1-pyrroline-3-hydroxy-5-carboxylate dehydrogenase, EC 1.2.1.88, 1.5.1, 1.5.1.12
   NAD+ + 2 H2O + L-1-Pyrroline-3-hydroxy-5-carboxylate => H+ + NADH + L-erythro-4-Hydroxyglutamate  (cytosol)

34. L-erythro-4-Hydroxyglutamate_2-oxoglutarate aminotransferase, EC 2.6.1.23
   2-Oxoglutarate + L-erythro-4-Hydroxyglutamate => L-Glutamate + 4-Hydroxy-2-oxoglutarate  (cytosol)